One subsystem of AGORA 1.03 Rhodococcus rhodochrous ATCC 21198, a genome-scale metabolic model of Rhodococcus rhodochrous ATCC 21198: 8 reactions and 8 genes.

- L-alanine + H+ + Pimeloyl-CoA ⇌ 8-Amino-7-oxononanoate + CO2 + CoA in the cytosol. 8-amino-7-oxononanoate synthase (EC 2.3.1.47), encoded by g.214743.CDS.2819.
- 8-Amino-7-oxononanoate + S-Adenosyl-L-methionine ⇌ S-Adenosyl-4-methylthio-2-oxobutanoate + 7,8-Diaminononanoate in the cytosol. adenosylmethionine-8-amino-7-oxononanoate transaminase (EC 2.6.1.62), encoded by g.214743.CDS.1053 or g.214743.CDS.2190.
- ATP + CO2 + 7,8-Diaminononanoate → ADP + Dethiobiotin + 3 H+ + phosphate in the cytosol. dethiobiotin synthase (EC 6.3.3.3), encoded by g.214743.CDS.2017.
- S-Adenosyl-L-methionine + Dethiobiotin + Sulfur → Biotin + 5-Deoxyadenosine + H+ + L-methionine in the cytosol. Biotin synthase (EC 2.8.1.6), encoded by g.214743.CDS.2112.
- Biotinyl-5-AMP + Diphosphate → ATP + Biotin + H+ in the cytosol. biotin-[acetyl-CoA-carboxylase] ligase, irreversible, encoded by g.214743.CDS.4248.
- d-biotin d-sulfoxide + H+ + NADH → Biotin + H2O + NAD+ in the cytosol. Biotin sulfoxide reductase, encoded by g.214743.CDS.1905.
- d-biotin d-sulfoxide + H+ + NADPH → Biotin + H2O + NADP+ in the cytosol. Biotin sulfoxide reductase (EC 1.-.-.-), encoded by g.214743.CDS.1905.
- Holocarboxylase (biotin covalent bound to Lys residue of apoC) + ATP + Bicarbonate → ADP + Carboxybiotin-carboxyl-carrier protein + H+ + phosphate in the cytosol. biotin-carboxyl-carrier-protein:carbon-dioxide ligase (ADP-forming), encoded by g.214743.CDS.4248 and unknown gene and g.214743.CDS.4826 and g.214743.CDS.4826.

Genes: g.214743.CDS.1053, g.214743.CDS.2190, g.214743.CDS.2819, g.214743.CDS.4248, g.214743.CDS.1905, g.214743.CDS.4826, g.214743.CDS.2112, g.214743.CDS.2017

Subsystem: Biotin metabolism